# Microbial metabolism in diverse environments - Methylobacterium sp. NI91 (part 1 of 2)
KEGG pathway meni01120
Organism: Methylobacterium sp. NI91 (Prokaryotes > Bacteria > Alphaproteobacteria > Methylobacterium)
Genes are placed on KEGG's reference pathway by orthology. The organism may not use every step.
Class: Pathway map

Pentose phosphate pathway (Pentose phosphate cycle) (module M00004, complete in this genome)
Step 1: beta-D-Glucose 6-phosphate <=> D-Glucono-1,5-lactone 6-phosphate. beta-D-Glucose 6-phosphate + NADP+ <=> D-Glucono-1,5-lactone 6-phosphate + NADPH + H+ (R02736, EC 1.1.1.363, 1.1.1.49). Catalysed by glucose-6-phosphate 1-dehydrogenase: zwf (GU700_02220), zwf (GU700_06940), GU700_11370. Alternatively: beta-D-Glucose 6-phosphate + NAD+ <=> D-Glucono-1,5-lactone 6-phosphate + NADH + H+ (R10907, EC 1.1.1.363). Catalysed by glucose-6-phosphate 1-dehydrogenase: zwf, GU700_11370.
Step 2: D-Glucono-1,5-lactone 6-phosphate <=> 6-Phospho-D-gluconate. D-Glucono-1,5-lactone 6-phosphate + H2O <=> 6-Phospho-D-gluconate (R02035, EC 3.1.1.31). Catalysed by 6-phosphogluconolactonase: pgl (GU700_24215).
Step 3: 6-Phospho-D-gluconate <=> D-Ribulose 5-phosphate. 6-Phospho-D-gluconate + NADP+ <=> D-Ribulose 5-phosphate + CO2 + NADPH + H+ (R01528, EC 1.1.1.44). Catalysed by 6-phosphogluconate dehydrogenase: gnd (GU700_24210). Alternatively: 6-Phospho-D-gluconate + NAD+ <=> D-Ribulose 5-phosphate + CO2 + NADH + H+ (R10221, EC 1.1.1.343). Catalysed by 6-phosphogluconate dehydrogenase: gnd.
Step 4: D-Ribulose 5-phosphate <=> D-Xylulose 5-phosphate (R01529, EC 5.1.3.1). Catalysed by ribulose-phosphate 3-epimerase: GU700_04280.
Step 5: From the product of step 3: D-Ribulose 5-phosphate <=> D-Ribose 5-phosphate. D-Ribose 5-phosphate <=> D-Ribulose 5-phosphate (R01056, EC 5.3.1.6). Catalysed by ribose 5-phosphate isomerase A: rpiA (GU700_10400).
Step 6: D-Ribose 5-phosphate + D-Xylulose 5-phosphate <=> Sedoheptulose 7-phosphate + D-Glyceraldehyde 3-phosphate. Sedoheptulose 7-phosphate + D-Glyceraldehyde 3-phosphate <=> D-Ribose 5-phosphate + D-Xylulose 5-phosphate (R01641, EC 2.2.1.1). Catalysed by transketolase: tkt (GU700_22550).
Step 7: Sedoheptulose 7-phosphate + D-Glyceraldehyde 3-phosphate <=> D-Erythrose 4-phosphate + D-Fructose 6-phosphate (R08575, EC 2.2.1.2). Catalysed by transaldolase / glucose-6-phosphate isomerase: GU700_22555.
Step 8: D-Erythrose 4-phosphate + D-Xylulose 5-phosphate <=> D-Fructose 6-phosphate + D-Glyceraldehyde 3-phosphate. D-Fructose 6-phosphate + D-Glyceraldehyde 3-phosphate <=> D-Erythrose 4-phosphate + D-Xylulose 5-phosphate (R01067, EC 2.2.1.1). Catalysed by transketolase: tkt.
Step 9: D-Fructose 6-phosphate <=> alpha-D-Glucose 6-phosphate. alpha-D-Glucose 6-phosphate <=> D-Fructose 6-phosphate (R13199, EC 5.3.1.9). Catalysed by transaldolase / glucose-6-phosphate isomerase: GU700_22555.
Step 10: alpha-D-Glucose 6-phosphate <=> beta-D-Glucose 6-phosphate (R02739, EC 5.3.1.9). Catalysed by transaldolase / glucose-6-phosphate isomerase: GU700_22555.

Formaldehyde assimilation, serine pathway (module M00346, complete in this genome)
Step 1: Glycine <=> L-Serine. 5,10-Methylenetetrahydrofolate + Glycine + H2O <=> Tetrahydrofolate + L-Serine (R00945, EC 2.1.2.1). Catalysed by glycine hydroxymethyltransferase: GU700_14635.
Step 2: L-Serine <=> Hydroxypyruvate. L-Serine + Glyoxylate <=> Hydroxypyruvate + Glycine (R00588, EC 2.6.1.45). Catalysed by alanine-glyoxylate transaminase / serine-glyoxylate transaminase / serine-pyruvate transaminase: GU700_08110, GU700_20740.
Step 3: Hydroxypyruvate <=> D-Glycerate. D-Glycerate + NAD+ <=> Hydroxypyruvate + NADH + H+ (R01388, EC 1.1.1.26, 1.1.1.29). Catalysed by glyoxylate reductase: GU700_02110; glycerate dehydrogenase: GU700_08115.
Step 4: D-Glycerate <=> 2-Phospho-D-glycerate. D-Glycerate + ATP <=> 2-Phospho-D-glycerate + ADP (R08572, EC 2.7.1.165). Catalysed by glycerate 2-kinase: GU700_12530.
Step 5: 2-Phospho-D-glycerate <=> Phosphoenolpyruvate. 2-Phospho-D-glycerate <=> Phosphoenolpyruvate + H2O (R00658, EC 4.2.1.11). Catalysed by enolase 1/2/3: GU700_12730.
Step 6: Phosphoenolpyruvate <=> Oxaloacetate. Orthophosphate + Oxaloacetate <=> H2O + Phosphoenolpyruvate + CO2 (R00345, EC 4.1.1.31). Catalysed by phosphoenolpyruvate carboxylase: GU700_08140, GU700_22800.
Step 7: Oxaloacetate <=> (S)-Malate. (S)-Malate + NAD+ <=> Oxaloacetate + NADH + H+ (R00342, EC 1.1.1.37). Catalysed by malate dehydrogenase: mdh (GU700_07380).
Step 8: (S)-Malate <=> L-Malyl-CoA. ATP + (S)-Malate + CoA <=> ADP + Orthophosphate + L-Malyl-CoA (R01256, EC 6.2.1.9). Catalysed by malate-CoA ligase subunit alpha: sucD (GU700_08135); malate-CoA ligase subunit beta: GU700_08130.
Step 9: L-Malyl-CoA <=> Glyoxylate. L-Malyl-CoA <=> Acetyl-CoA + Glyoxylate (R00473, EC 4.1.3.24). Catalysed by malyl-CoA/(S)-citramalyl-CoA lyase: GU700_08145, GU700_19315.
Step 10: Glyoxylate <=> Glycine. Reaction R00588 (GU700_08110, GU700_20740), as in step 2 of module M00346.

Entner-Doudoroff pathway, glucose-6P => glyceraldehyde-3P + pyruvate (module M00008, complete in this genome)
Step 1: beta-D-Glucose 6-phosphate <=> D-Glucono-1,5-lactone 6-phosphate. Reaction R02736 (zwf, GU700_11370), as in step 1 of module M00004.
Step 2: D-Glucono-1,5-lactone 6-phosphate <=> 6-Phospho-D-gluconate. Reaction R02035 (pgl), as in step 2 of module M00004.
Step 3: 6-Phospho-D-gluconate <=> 2-Dehydro-3-deoxy-6-phospho-D-gluconate. 6-Phospho-D-gluconate <=> 2-Dehydro-3-deoxy-6-phospho-D-gluconate + H2O (R02036, EC 4.2.1.12). Catalysed by phosphogluconate dehydratase: GU700_08945.
Step 4: 2-Dehydro-3-deoxy-6-phospho-D-gluconate <=> D-Glyceraldehyde 3-phosphate + Pyruvate (R05605, EC 4.1.2.14). Catalysed by 2-dehydro-3-deoxyphosphogluconate aldolase / (4S)-4-hydroxy-2-oxoglutarate aldolase: eda (GU700_08940).

Assimilatory sulfate reduction, sulfate => H2S (module M00176, complete in this genome)
Step 1: Sulfate <=> Adenylyl sulfate. ATP + Sulfate <=> Diphosphate + Adenylyl sulfate (R00529, EC 2.7.7.4). Catalysed by sulfate adenylyltransferase subunit 1: cysN (GU700_10080); sulfate adenylyltransferase subunit 2: cysD (GU700_10085).
Step 2: Adenylyl sulfate <=> 3'-Phosphoadenylyl sulfate. ATP + Adenylyl sulfate <=> ADP + 3'-Phosphoadenylyl sulfate (R00509, EC 2.7.1.25). Catalysed by adenylylsulfate kinase: cysC (GU700_12830).
Step 3: 3'-Phosphoadenylyl sulfate <=> Sulfite. Thioredoxin + 3'-Phosphoadenylyl sulfate <=> Thioredoxin disulfide + Sulfite + Adenosine 3',5'-bisphosphate (R02021, EC 1.8.4.8). Catalysed by phosphoadenosine phosphosulfate reductase: GU700_10090.
Step 4: Sulfite <=> Hydrogen sulfide. Hydrogen sulfide + 3 NADP+ + 3 H2O <=> Sulfite + 3 NADPH + 3 H+ (R00858, EC 1.8.1.2). Catalysed by sulfite reductase (NADPH) flavoprotein alpha-component: GU700_10100, GU700_22500; sulfite reductase (NADPH) hemoprotein beta-component: GU700_10105.

Assimilatory nitrate reduction, nitrate => ammonia (module M00531, complete in this genome)
Step 1: Nitrate <=> Nitrite. Nitrite + Acceptor + H2O <=> Nitrate + Reduced acceptor (R00798, EC 1.7.99.-). Catalysed by nitrate reductase / nitrite oxidoreductase, alpha subunit: GU700_16795; nitrate reductase / nitrite oxidoreductase, beta subunit: narH (GU700_16800); assimilatory nitrate reductase catalytic subunit: GU700_14875; nitrate reductase gamma subunit: narI (GU700_16810).
Step 2: Nitrite <=> Ammonia. Ammonia + 2 H2O + 6 Oxidized ferredoxin <=> Nitrite + 6 Reduced ferredoxin + 6 H+ (R00790, EC 1.7.7.1). Catalysed by ferredoxin-nitrite reductase: GU700_22505. Alternatively: Ammonia + 3 NAD+ + 2 H2O <=> Nitrite + 3 NADH + 3 H+ (R00787, EC 1.7.1.4). Catalysed by nitrite reductase [NAD(P)H] large subunit: GU700_22510. Alternatively: Ammonia + 3 NADP+ + 2 H2O <=> Nitrite + 3 NADPH + 3 H+ (R00789, EC 1.7.1.4). Catalysed by nitrite reductase [NAD(P)H] large subunit: GU700_22510.

Phosphate acetyltransferase-acetate kinase pathway, acetyl-CoA => acetate (module M00579, complete in this genome)
Step 1: Acetyl-CoA <=> Acetyl phosphate. Acetyl-CoA + Orthophosphate <=> CoA + Acetyl phosphate (R00230, EC 2.3.1.8). Catalysed by phosphate acetyltransferase: GU700_21845.
Step 2: Acetyl phosphate <=> Acetate. ATP + Acetate <=> ADP + Acetyl phosphate (R00315, EC 2.7.2.1). Catalysed by acetate kinase: GU700_02300, GU700_05855.

CAM (Crassulacean acid metabolism), light (module M00169, complete in this genome)
Step 1: (S)-Malate <=> Pyruvate + CO2. (S)-Malate + NADP+ <=> Pyruvate + CO2 + NADPH + H+ (R00216, EC 1.1.1.40). Catalysed by malate dehydrogenase (oxaloacetate-decarboxylating)(NADP+): GU700_03450.
Step 2: Pyruvate <=> Phosphoenolpyruvate. ATP + Pyruvate + Orthophosphate <=> AMP + Phosphoenolpyruvate + Diphosphate (R00206, EC 2.7.9.1). Catalysed by pyruvate, orthophosphate dikinase: GU700_13235.

Ethylmalonyl pathway (module M00373, partly present)
Step 1: Acetyl-CoA <=> Acetoacetyl-CoA. 2 Acetyl-CoA <=> CoA + Acetoacetyl-CoA (R00238, EC 2.3.1.9). Catalysed by acetyl-CoA C-acetyltransferase: GU700_14980, GU700_16050.
Step 2: Acetoacetyl-CoA <=> (R)-3-Hydroxybutanoyl-CoA. (R)-3-Hydroxybutanoyl-CoA + NADP+ <=> Acetoacetyl-CoA + NADPH + H+ (R01977, EC 1.1.1.36). Catalysed by acetoacetyl-CoA reductase: phbB (GU700_16055).
Step 3: (R)-3-Hydroxybutanoyl-CoA <=> Crotonoyl-CoA. (R)-3-Hydroxybutanoyl-CoA <=> Crotonoyl-CoA + H2O (R03027, EC 4.2.1.55). Catalysed by 3-hydroxybutyryl-CoA dehydratase: GU700_15930.
Step 4: Crotonoyl-CoA <=> (2S)-Ethylmalonyl-CoA. (2S)-Ethylmalonyl-CoA + NADP+ <=> Crotonoyl-CoA + CO2 + NADPH + H+ (R09291, EC 1.3.1.85). Catalysed by crotonyl-CoA carboxylase/reductase: ccrA (GU700_01540).
Step 5: (2S)-Ethylmalonyl-CoA <=> (2R)-Ethylmalonyl-CoA (R09979, EC 5.1.99.1). Catalysed by methylmalonyl-CoA/ethylmalonyl-CoA epimerase: mce (GU700_04730).
Step 6: (2R)-Ethylmalonyl-CoA <=> (2S)-Methylsuccinyl-CoA (R09292, EC 5.4.99.63). Catalysed by ethylmalonyl-CoA mutase: GU700_01550.
Step 7: (2S)-Methylsuccinyl-CoA <=> 2-Methylfumaryl-CoA. (2S)-Methylsuccinyl-CoA + Electron-transferring flavoprotein <=> 2-Methylfumaryl-CoA + Reduced electron-transferring flavoprotein (R09293, EC 1.3.8.12). Catalysed by (2S)-methylsuccinyl-CoA dehydrogenase: GU700_10060.
Step 8: 2-Methylfumaryl-CoA <=> L-erythro-3-Methylmalyl-CoA. L-erythro-3-Methylmalyl-CoA <=> 2-Methylfumaryl-CoA + H2O (R05076, EC 4.2.1.148). Catalysed by 2-methylfumaryl-CoA hydratase: GU700_18165.
Step 9: L-erythro-3-Methylmalyl-CoA <=> Propanoyl-CoA + Glyoxylate. Propanoyl-CoA + Glyoxylate <=> L-erythro-3-Methylmalyl-CoA (R00934, EC 4.1.3.24). Catalysed by malyl-CoA/(S)-citramalyl-CoA lyase: GU700_08145, GU700_19315.
Step 10: Glyoxylate <=> L-Malyl-CoA. Reaction R00473 (GU700_08145, GU700_19315), as in step 9 of module M00346.
Step 11: L-Malyl-CoA <=> (S)-Malate. Reaction R10612. No gene is listed for this step.
Step 12: From the product of step 9: Propanoyl-CoA <=> (S)-Methylmalonyl-CoA. ATP + Propanoyl-CoA + HCO3- <=> ADP + Orthophosphate + (S)-Methylmalonyl-CoA (R01859, EC 6.4.1.3). Catalysed by propionyl-CoA carboxylase alpha subunit: GU700_13725; propionyl-CoA carboxylase beta subunit: GU700_01510.
Step 13: (S)-Methylmalonyl-CoA <=> (R)-Methylmalonyl-CoA. (R)-Methylmalonyl-CoA <=> (S)-Methylmalonyl-CoA (R02765, EC 5.1.99.1). Catalysed by methylmalonyl-CoA/ethylmalonyl-CoA epimerase: mce.
Step 14: (R)-Methylmalonyl-CoA <=> Succinyl-CoA (R00833, EC 5.4.99.2). Catalysed by methylmalonyl-CoA mutase: GU700_10850, scpA (GU700_24050).

Reductive pentose phosphate cycle (Calvin cycle) (module M00165, partly present)
Step 1: CO2 + D-Ribulose 1,5-bisphosphate <=> 3-Phospho-D-glycerate. Reaction R00024. No gene is listed for this step.
Step 2: 3-Phospho-D-glycerate <=> 3-Phospho-D-glyceroyl phosphate. ATP + 3-Phospho-D-glycerate <=> ADP + 3-Phospho-D-glyceroyl phosphate (R01512, EC 2.7.2.3). Catalysed by phosphoglycerate kinase: pgk (GU700_10750).
Step 3: 3-Phospho-D-glyceroyl phosphate <=> D-Glyceraldehyde 3-phosphate. D-Glyceraldehyde 3-phosphate + Orthophosphate + NAD+ <=> 3-Phospho-D-glyceroyl phosphate + NADH + H+ (R01061, EC 1.2.1.12). Catalysed by glyceraldehyde 3-phosphate dehydrogenase (phosphorylating): gap (GU700_10740).
Step 4: D-Glyceraldehyde 3-phosphate <=> Glycerone phosphate (R01015, EC 5.3.1.1). Catalysed by triosephosphate isomerase (TIM): GU700_23420.
Step 5: D-Glyceraldehyde 3-phosphate + Glycerone phosphate <=> D-Fructose 1,6-bisphosphate. D-Fructose 1,6-bisphosphate <=> Glycerone phosphate + D-Glyceraldehyde 3-phosphate (R01068, EC 4.1.2.13). Catalysed by fructose-bisphosphate aldolase, class II: GU700_10755.
Step 6: D-Fructose 1,6-bisphosphate <=> D-Fructose 6-phosphate. D-Fructose 1,6-bisphosphate + H2O <=> D-Fructose 6-phosphate + Orthophosphate (R00762, EC 3.1.3.11). Catalysed by fructose-1,6-bisphosphatase I: GU700_04215; fructose-1,6-bisphosphatase II / sedoheptulose-1,7-bisphosphatase: glpX (GU700_08720).
Step 7: D-Fructose 6-phosphate + D-Glyceraldehyde 3-phosphate <=> D-Erythrose 4-phosphate + D-Xylulose 5-phosphate. Reaction R01067 (tkt), as in step 8 of module M00004.
Step 8: D-Erythrose 4-phosphate + Glycerone phosphate <=> Sedoheptulose 1,7-bisphosphate. Sedoheptulose 1,7-bisphosphate <=> Glycerone phosphate + D-Erythrose 4-phosphate (R01829, EC 4.1.2.13). Catalysed by fructose-bisphosphate aldolase, class II: GU700_10755.
Step 9: From the product of step 7: D-Erythrose 4-phosphate + D-Fructose 6-phosphate <=> Sedoheptulose 7-phosphate + D-Glyceraldehyde 3-phosphate. Reaction R08575 (GU700_22555), as in step 7 of module M00004.
Step 10: From the product of step 8: Sedoheptulose 1,7-bisphosphate <=> Sedoheptulose 7-phosphate. Sedoheptulose 1,7-bisphosphate + H2O <=> Sedoheptulose 7-phosphate + Orthophosphate (R01845, EC 3.1.3.11, 3.1.3.37). Catalysed by fructose-1,6-bisphosphatase II / sedoheptulose-1,7-bisphosphatase: glpX.
Step 11: Sedoheptulose 7-phosphate + D-Glyceraldehyde 3-phosphate <=> D-Ribose 5-phosphate + D-Xylulose 5-phosphate. Reaction R01641 (tkt), as in step 6 of module M00004.
Step 12: D-Ribose 5-phosphate <=> D-Ribulose 5-phosphate. Reaction R01056 (rpiA), as in step 5 of module M00004.
Step 13: From the product of step 11: D-Xylulose 5-phosphate <=> D-Ribulose 5-phosphate. Reaction R01529 (GU700_04280), as in step 4 of module M00004.
Step 14: D-Ribulose 5-phosphate <=> D-Ribulose 1,5-bisphosphate. ATP + D-Ribulose 5-phosphate <=> ADP + D-Ribulose 1,5-bisphosphate (R01523, EC 2.7.1.19). Catalysed by phosphoribulokinase: GU700_04220.

3-Hydroxypropionate bi-cycle (module M00376, partly present)
Step 1: Acetyl-CoA <=> Malonyl-CoA. ATP + Acetyl-CoA + HCO3- <=> ADP + Orthophosphate + Malonyl-CoA (R00742, EC 6.4.1.2). Catalysed by acetyl-CoA carboxylase, biotin carboxylase subunit: accC (GU700_04870); acetyl-CoA carboxylase carboxyl transferase subunit alpha: GU700_23735; acetyl-CoA carboxylase carboxyl transferase subunit beta: GU700_22265; acetyl-CoA carboxylase biotin carboxyl carrier protein: accB (GU700_04865).
Step 2: Malonyl-CoA <=> 3-Oxopropanoate. Reaction R00740. No gene is listed for this step.
Step 3: 3-Oxopropanoate <=> 3-Hydroxypropanoate. Reaction R09289. No gene is listed for this step.
Step 4: 3-Hydroxypropanoate <=> 3-Hydroxypropionyl-CoA. Reaction R09286. No gene is listed for this step.
Step 5: 3-Hydroxypropionyl-CoA <=> Propenoyl-CoA. 3-Hydroxypropionyl-CoA <=> Propenoyl-CoA + H2O (R03045, EC 4.2.1.17). Catalysed by 3-hydroxyacyl-CoA dehydrogenase / enoyl-CoA hydratase / 3-hydroxybutyryl-CoA epimerase: GU700_14965.
Step 6: Propenoyl-CoA <=> Propanoyl-CoA. Propanoyl-CoA + NADP+ <=> Propenoyl-CoA + NADPH + H+ (R00919, EC 1.3.1.-). Catalysed by acrylyl-CoA reductase (NADPH): GU700_19055.
Step 7: Propanoyl-CoA <=> (S)-Methylmalonyl-CoA. Reaction R01859 (GU700_13725, GU700_01510), as in step 12 of module M00373.
Step 8: (S)-Methylmalonyl-CoA <=> (R)-Methylmalonyl-CoA. Reaction R02765 (mce), as in step 13 of module M00373.
Step 9: (R)-Methylmalonyl-CoA <=> Succinyl-CoA. Reaction R00833 (GU700_10850, scpA), as in step 14 of module M00373.
Step 10: Succinyl-CoA <=> Succinate. Reaction R00406. No gene is listed for this step.
Step 11: Succinate <=> Fumarate. Quinone + Succinate <=> Hydroquinone + Fumarate (R02164, EC 1.3.5.1). Catalysed by succinate dehydrogenase flavoprotein subunit: GU700_17375; succinate dehydrogenase iron-sulfur subunit: sdhB (GU700_17385); succinate dehydrogenase cytochrome b subunit: sdhC (GU700_17365); succinate dehydrogenase membrane anchor subunit: sdhD (GU700_17370).
Step 12: Fumarate <=> (S)-Malate. (S)-Malate <=> Fumarate + H2O (R01082, EC 4.2.1.2). Catalysed by fumarate hydratase, class II: fumC (GU700_12100).
Step 13: (S)-Malate <=> L-Malyl-CoA. Reaction R00406. No gene is listed for this step.
Step 14: L-Malyl-CoA <=> Acetyl-CoA + Glyoxylate. Reaction R00473 (GU700_08145, GU700_19315), as in step 9 of module M00346.
Step 15: From the product of step 6: Propanoyl-CoA <=> L-erythro-3-Methylmalyl-CoA. Reaction R00934 (GU700_08145, GU700_19315), as in step 9 of module M00373.
Step 16: L-erythro-3-Methylmalyl-CoA <=> 2-Methylfumaryl-CoA. Reaction R05076 (GU700_18165), as in step 8 of module M00373.
Step 17: 2-Methylfumaryl-CoA <=> 3-Methylfumaryl-CoA. Reaction R09283. No gene is listed for this step.
Step 18: 3-Methylfumaryl-CoA <=> (3S)-Citramalyl-CoA. Reaction R09282. No gene is listed for this step.
Step 19: (3S)-Citramalyl-CoA <=> Acetyl-CoA + Pyruvate (R00237, EC 4.1.3.25). Catalysed by malyl-CoA/(S)-citramalyl-CoA lyase: GU700_08145, GU700_19315.

Reductive citrate cycle (Arnon-Buchanan cycle) (module M00173, partly present)
Step 1: Acetyl-CoA <=> Pyruvate. Reaction R01196 or R10866. No gene is listed for this step.
Step 2: Pyruvate <=> Phosphoenolpyruvate. Reaction R00206 (GU700_13235), as in step 2 of module M00169.
Step 3: Phosphoenolpyruvate <=> Oxaloacetate. Reaction R00345 (GU700_08140, GU700_22800), as in step 6 of module M00346.
Step 4: Oxaloacetate <=> (S)-Malate. Reaction R00342 (mdh), as in step 7 of module M00346.
Step 5: (S)-Malate <=> Fumarate. Reaction R01082 (fumC), as in step 12 of module M00376.
Step 6: Fumarate <=> Succinate. Reaction R02164 (GU700_17375, sdhB, sdhC, sdhD), as in step 11 of module M00376.
Step 7: Succinate <=> Succinyl-CoA. ATP + Succinate + CoA <=> ADP + Orthophosphate + Succinyl-CoA (R00405, EC 6.2.1.5). Catalysed by succinyl-CoA synthetase alpha subunit: GU700_05800, sucD (GU700_07370); succinyl-CoA synthetase beta subunit: GU700_05805, sucC (GU700_07375).
Step 8: Succinyl-CoA <=> 2-Oxoglutarate. Reaction R01197. No gene is listed for this step.
Step 9: 2-Oxoglutarate <=> Isocitrate. Isocitrate + NADP+ <=> 2-Oxoglutarate + CO2 + NADPH + H+ (R00267, EC 1.1.1.42). Catalysed by isocitrate dehydrogenase: GU700_14470.
Step 10: Isocitrate <=> cis-Aconitate. Isocitrate <=> cis-Aconitate + H2O (R01900, EC 4.2.1.3). Catalysed by aconitate hydratase A / 2-methylisocitrate dehydratase: acnA (GU700_11950).
Step 11: cis-Aconitate <=> Citrate. Citrate <=> cis-Aconitate + H2O (R01325, EC 4.2.1.3). Catalysed by aconitate hydratase A / 2-methylisocitrate dehydratase: acnA.
Step 12: Citrate <=> (3S)-Citryl-CoA. Reaction R01322. No gene is listed for this step.
Step 13: (3S)-Citryl-CoA <=> Oxaloacetate + Acetyl-CoA. Reaction R00354. No gene is listed for this step.

Methylcitrate cycle (module M00982, partly present)
Step 1: Oxaloacetate + Propanoyl-CoA <=> 2-Methylcitrate. Reaction R00931. No gene is listed for this step.
Step 2: 2-Methylcitrate <=> 2-Methyl-trans-aconitate. Reaction R11263. No gene is listed for this step.
Step 3: 2-Methyl-trans-aconitate <=> (Z)-But-2-ene-1,2,3-tricarboxylate. Reaction R11264. No gene is listed for this step.
Step 4: (Z)-But-2-ene-1,2,3-tricarboxylate <=> (2S,3R)-3-Hydroxybutane-1,2,3-tricarboxylate. (2S,3R)-3-Hydroxybutane-1,2,3-tricarboxylate <=> (Z)-But-2-ene-1,2,3-tricarboxylate + H2O (R04425, EC 4.2.1.99). Catalysed by aconitate hydratase A / 2-methylisocitrate dehydratase: acnA.
Step 5: (2S,3R)-3-Hydroxybutane-1,2,3-tricarboxylate <=> Succinate. Reaction R00409. No gene is listed for this step.
Step 6: Succinate <=> Fumarate. Reaction R02164 (GU700_17375, sdhB, sdhC, sdhD), as in step 11 of module M00376.
Step 7: Fumarate <=> (S)-Malate. Reaction R01082 (fumC), as in step 12 of module M00376.
Step 8: (S)-Malate <=> Oxaloacetate. Reaction R00342 (mdh), as in step 7 of module M00346. Alternatively: (S)-Malate + Quinone <=> Oxaloacetate + Hydroquinone (R00361, EC 1.1.5.4). Catalysed by malate dehydrogenase (quinone): mqo (GU700_06895).

Dimethylsulfoniopropionate (DMSP) degradation, demethylation pathway, DMSP => methanethiol (module M00990, partly present)
Step 1: S,S-Dimethyl-beta-propiothetin <=> 3-(Methylthio)propanoate. Reaction R10333. No gene is listed for this step.
Step 2: 3-(Methylthio)propanoate <=> 3-(Methylthio)propanoyl-CoA. ATP + 3-(Methylthio)propanoate + CoA <=> AMP + Diphosphate + 3-(Methylthio)propanoyl-CoA (R10820, EC 6.2.1.44). Catalysed by 3-(methylthio)propionyl---CoA ligase: GU700_20575.
Step 3: 3-(Methylthio)propanoyl-CoA <=> 3-(Methylthio)acryloyl-CoA. 3-(Methylthio)propanoyl-CoA + Acceptor <=> 3-(Methylthio)acryloyl-CoA + Reduced acceptor (R11130, EC 1.3.99.41). Catalysed by 3-(methylsulfanyl)propanoyl-CoA dehydrogenase: GU700_14985, GU700_20240.
Step 4: 3-(Methylthio)acryloyl-CoA <=> Methanethiol + Acetaldehyde. Reaction R10936. No gene is listed for this step.

Further reactions
Crotonoyl-CoA <=> (S)-3-Hydroxybutanoyl-CoA. (S)-3-Hydroxybutanoyl-CoA <=> Crotonoyl-CoA + H2O (R03026, EC 4.2.1.17). Catalysed by 3-hydroxyacyl-CoA dehydrogenase / enoyl-CoA hydratase / 3-hydroxybutyryl-CoA epimerase: GU700_14965.
(S)-3-Hydroxybutanoyl-CoA <=> Acetoacetyl-CoA. (S)-3-Hydroxybutanoyl-CoA + NAD+ <=> Acetoacetyl-CoA + NADH + H+ (R01975, EC 1.1.1.35). Catalysed by 3-hydroxyacyl-CoA dehydrogenase / enoyl-CoA hydratase / 3-hydroxybutyryl-CoA epimerase: GU700_14965.
2-Hydroxymuconate <=> gamma-Oxalocrotonate (R03966, EC 5.3.2.6). Catalysed by 4-oxalocrotonate tautomerase: GU700_04410.
gamma-Oxalocrotonate <=> 2-Hydroxy-2,4-pentadienoate. gamma-Oxalocrotonate <=> 2-Hydroxy-2,4-pentadienoate + CO2 (R02602, EC 4.1.1.77). Catalysed by 2-oxo-3-hexenedioate decarboxylase: GU700_00970.
2-Hydroxy-5-methyl-cis,cis-muconate <=> 2-Oxo-5-methyl-cis-muconate (R05389, EC 5.3.2.6). Catalysed by 4-oxalocrotonate tautomerase: GU700_04410.
2-Oxo-5-methyl-cis-muconate <=> 2-Hydroxy-cis-hex-2,4-dienoate. 2-Oxo-5-methyl-cis-muconate <=> 2-Hydroxy-cis-hex-2,4-dienoate + CO2 (R05374, EC 4.1.1.77). Catalysed by 2-oxo-3-hexenedioate decarboxylase: GU700_00970.
Oxaloacetate + Acetyl-CoA <=> Citrate. Citrate + CoA <=> Acetyl-CoA + H2O + Oxaloacetate (R00351, EC 2.3.3.1). Catalysed by citrate synthase: gltA (GU700_23485).
Isocitrate <=> Oxalosuccinate. Isocitrate + NADP+ <=> Oxalosuccinate + NADPH + H+ (R01899, EC 1.1.1.42). Catalysed by isocitrate dehydrogenase: GU700_14470.
Oxalosuccinate <=> 2-Oxoglutarate. Oxalosuccinate <=> 2-Oxoglutarate + CO2 (R00268, EC 1.1.1.42). Catalysed by isocitrate dehydrogenase: GU700_14470.
2-Oxoglutarate <=> L-Glutamate. L-Glutamate + NADP+ + H2O <=> 2-Oxoglutarate + Ammonia + NADPH + H+ (R00248, EC 1.4.1.13). Catalysed by glutamate synthase (NADPH) large chain: gltB (GU700_15080); glutamate synthase (NADPH) small chain: gltD (GU700_15085).
5-Oxopentanoate <=> Glutarate. 5-Oxopentanoate + NAD+ + H2O <=> Glutarate + NADH + H+ (R02401, EC 1.2.1.20). Catalysed by succinate-semialdehyde dehydrogenase / glutarate-semialdehyde dehydrogenase: GU700_20770.
trans-Cinnamate <=> cis-3-(3-Carboxyethenyl)-3,5-cyclohexadiene-1,2-diol. trans-Cinnamate + Oxygen + NADH + H+ <=> cis-3-(3-Carboxyethenyl)-3,5-cyclohexadiene-1,2-diol + NAD+ (R06783, EC 1.14.12.19). Catalysed by 3-phenylpropionate/trans-cinnamate dioxygenase ferredoxin reductase component: GU700_04205, GU700_09050.
5-Carboxy-2-pentenoyl-CoA <=> (3S)-3-Hydroxyadipyl-CoA. 5-Carboxy-2-pentenoyl-CoA + H2O <=> (3S)-3-Hydroxyadipyl-CoA (R06942, EC 4.2.1.17). Catalysed by 3-hydroxyacyl-CoA dehydrogenase / enoyl-CoA hydratase / 3-hydroxybutyryl-CoA epimerase: GU700_14965.
(3S)-3-Hydroxyadipyl-CoA <=> 3-Oxoadipyl-CoA. (3S)-3-Hydroxyadipyl-CoA + NAD+ <=> 3-Oxoadipyl-CoA + NADH + H+ (R06941, EC 1.1.1.157, 1.1.1.35). Catalysed by 3-hydroxybutyryl-CoA dehydrogenase: GU700_07895; 3-hydroxyacyl-CoA dehydrogenase / enoyl-CoA hydratase / 3-hydroxybutyryl-CoA epimerase: GU700_14965.
CO2 <=> Formylmethanofuran. Formylmethanofuran + 2 Oxidized ferredoxin + H2O <=> Methanofuran + 2 Reduced ferredoxin + CO2 + 2 H+ (R03015, EC 1.2.7.12). Catalysed by formylmethanofuran dehydrogenase subunit A: GU700_08265; formylmethanofuran dehydrogenase subunit B: GU700_08270; formylmethanofuran dehydrogenase subunit C: GU700_08255.
Formylmethanofuran <=> 5-Formyl-5,6,7,8-tetrahydromethanopterin. Formylmethanofuran + 5,6,7,8-Tetrahydromethanopterin <=> Methanofuran + 5-Formyl-5,6,7,8-tetrahydromethanopterin (R03390, EC 2.3.1.101). Catalysed by formylmethanofuran--tetrahydromethanopterin N-formyltransferase: fhcD (GU700_08260).
5-Formyl-5,6,7,8-tetrahydromethanopterin <=> 5,10-Methenyltetrahydromethanopterin. 5,10-Methenyltetrahydromethanopterin + H2O <=> 5-Formyl-5,6,7,8-tetrahydromethanopterin + H+ (R03464, EC 3.5.4.27). Catalysed by methenyltetrahydromethanopterin cyclohydrolase: GU700_08290.
Acetate <=> Acetyl-CoA. ATP + Acetate + CoA <=> AMP + Diphosphate + Acetyl-CoA (R00235, EC 6.2.1.1). Catalysed by acetyl-CoA synthetase: acs (GU700_11580), GU700_22205.
Formate + Tetrahydrofolate <=> 10-Formyltetrahydrofolate. Tetrahydrofolate + Formate + ATP <=> ADP + Orthophosphate + 10-Formyltetrahydrofolate (R00943, EC 6.3.4.3). Catalysed by formate--tetrahydrofolate ligase: GU700_02075.
5,10-Methenyltetrahydrofolate <=> 5,10-Methylenetetrahydrofolate. 5,10-Methylenetetrahydrofolate + NADP+ <=> 5,10-Methenyltetrahydrofolate + NADPH (R01220, EC 1.5.1.5). Catalysed by methylenetetrahydrofolate/methylenetetrahydromethanopterin dehydrogenase (NADP+): GU700_08120.
5,10-Methylenetetrahydrofolate <=> 5-Methyltetrahydrofolate. 5-Methyltetrahydrofolate + NAD+ <=> 5,10-Methylenetetrahydrofolate + NADH + H+ (R07168, EC 1.5.1.54). Catalysed by methylenetetrahydrofolate reductase (NADH): metF (GU700_07605).
Nicotinate <=> 6-Hydroxynicotinate. Nicotinate + H2O + 2 Ferricytochrome <=> 6-Hydroxynicotinate + 2 Ferrocytochrome + 2 H+ (R09473, EC 1.17.2.1). Catalysed by nicotinate dehydrogenase subunit A: GU700_00760; nicotinate dehydrogenase subunit B: GU700_00765.
(2R)-3-Sulfolactate <=> 3-Sulfopyruvate. (2R)-3-Sulfolactate + NAD+ <=> 3-Sulfopyruvate + NADH + H+ (R07136, EC 1.1.1.37). Catalysed by malate dehydrogenase: mdh.
L-Aspartate <=> 4-Phospho-L-aspartate. ATP + L-Aspartate <=> ADP + 4-Phospho-L-aspartate (R00480, EC 2.7.2.4). Catalysed by aspartate kinase: GU700_04110.
4-Phospho-L-aspartate <=> L-Aspartate 4-semialdehyde. L-Aspartate 4-semialdehyde + Orthophosphate + NADP+ <=> 4-Phospho-L-aspartate + NADPH + H+ (R02291, EC 1.2.1.11). Catalysed by aspartate-semialdehyde dehydrogenase: GU700_12300.
Oxaloacetate <=> Phosphoenolpyruvate. ATP + Oxaloacetate <=> ADP + Phosphoenolpyruvate + CO2 (R00341, EC 4.1.1.49). Catalysed by phosphoenolpyruvate carboxykinase (ATP): GU700_07400.
Nitrate <=> Nitrite. Nitrate + Hydroquinone <=> Nitrite + Quinone + H2O (R09497, EC 1.7.5.1). Catalysed by nitrate reductase / nitrite oxidoreductase, alpha subunit: GU700_16795; nitrate reductase / nitrite oxidoreductase, beta subunit: narH; nitrate reductase gamma subunit: narI.
Methanol <=> Formaldehyde. Methanol + 2 Ferricytochrome cL <=> Formaldehyde + 2 Ferrocytochrome cL + 2 H+ (R01146, EC 1.1.2.10, 1.1.2.7). Catalysed by methanol dehydrogenase (cytochrome c) subunit 1: GU700_20465; methanol dehydrogenase (cytochrome c) subunit 2: GU700_20450; lanthanide-dependent methanol dehydrogenase: GU700_08180, GU700_19045.
Thiosulfate <=> Sulfate. Thiosulfate + 5 H2O + 8 Ferricytochrome c <=> 2 Sulfate + 8 Ferrocytochrome c + 10 H+ (R10151). Catalysed by L-cysteine S-thiosulfotransferase: soxA (GU700_18745); L-cysteine S-thiosulfotransferase: soxX (GU700_18730); S-sulfosulfanyl-L-cysteine sulfohydrolase: soxB (GU700_18750); sulfane dehydrogenase subunit SoxC: soxC (GU700_18755); sulfur-oxidizing protein SoxY: GU700_08055, soxY (GU700_18735); sulfur-oxidizing protein SoxZ: soxZ (GU700_18740); S-disulfanyl-L-cysteine oxidoreductase SoxD: GU700_18760.
Acetaldehyde <=> Acetate. Acetaldehyde + NADP+ + H2O <=> Acetate + NADPH + H+ (R00711, EC 1.2.1.-). Catalysed by aldehyde dehydrogenase: GU700_15815.
